1262833.0 (lanl/friendlyNets): Amino sugar and nucleotide sugar metabolism
Organism: Clostridium sp. CAG:710
7 reactions and 2 genes.
The model file names no subsystems; reactions are grouped by the subsystem or pathway that their identifiers have in BiGG, VMH, KEGG or MetaCyc, so a group may be only a fragment of its pathway.

- NADP + UDP-MurNAc ⇌ UDP-N-acetylglucosamine enolpyruvate + NADPH + H+ in the cytosol. UDP-N-acetylmuramate:NADP+ oxidoreductase (EC 1.1.1.158, 1.3.1.98), encoded by CCZ59557.1.
- D-Glucosamine phosphate + Acetate → H2O + N-Acetyl-D-glucosamine 6-phosphate in the cytosol. N-Acetyl-D-glucosamine-6-phosphate amidohydrolase (EC 3.5.1.25), no gene assigned.
- N-Acetyl-D-glucosamine 6-phosphate → N-Acetyl-D-glucosamine1-phosphate in the cytosol. N-Acetyl-D-glucosamine 1-phosphate 1,6-phosphomutase (EC 5.4.2.3), no gene assigned.
- UTP + N-Acetyl-D-glucosamine1-phosphate → PPi + UDP-N-acetylglucosamine in the cytosol. UTP:N-acetyl-alpha-D-glucosamine-1-phosphate uridylyltransferase (EC 2.7.7.23), no gene assigned.
- UDP-N-acetylglucosamine + Phosphoenolpyruvate → Phosphate + UDP-N-acetylglucosamine enolpyruvate in the cytosol. Phosphoenolpyruvate:UDP-N-acetyl-D-glucosamine 1-carboxyvinyl-transferase (EC 2.5.1.7), encoded by CCZ60360.1.
- UDP-N-acetylglucosamine → UDP-N-acetyl-D-galactosamine in the cytosol. UDP-N-acetyl-D-glucosamine 4-epimerase (EC 5.1.3.2, 5.1.3.7), no gene assigned.
- UDP-N-acetylglucosamine → UDP-N-acetyl-D-mannosamine in the cytosol. UDP-N-acetyl-D-glucosamine 2-epimerase (EC 5.1.3.14), no gene assigned.

Genes: CCZ59557.1, CCZ60360.1